Cardiolipin Biosynthesis CL(15:0/15:1(9Z)/16:1(9Z)/26:0) (SMP0010826, PW011684)

Organism: Saccharomyces cerevisiae
Category: Metabolite Pathway / Metabolic

Steps
1. Hydrogen Ion + Glycerone phosphate + NADPH => NADP + Glycerol 3-phosphate
2. (2E)-Hexadecenoyl-CoA + Glycerol 3-phosphate => Coenzyme A + 1-palmitoylglycerol 3-phosphate; enzyme: Glycerol-3-phosphate O-acyltransferase (GPT2, SCT1)
3. Palmityl-CoA + 1-palmitoylglycerol 3-phosphate => Coenzyme A + PA(15:0/15:1(9Z)); enzyme: oleoyl-CoA: lysophosphatidate acyltransferase (LOA1, ALE1, TGL4, SLC1, TGL5)
4. Transport: PA(15:0/15:1(9Z)) [Mitochondrial Outer Membrane] => PA(15:0/15:1(9Z)) [Inner Membrane]; transporter: Ups1/Mdm35p heterodimer (UPS1, MDM35)
5. Transport: PA(15:0/15:1(9Z)) [Endoplasmic Reticulum] => PA(15:0/15:1(9Z)) [Mitochondrial Outer Membrane]; transporter: ERMES COMPLEX (MMM1, MDM12, MDM10, MDM34)
6. PA(15:0/15:1(9Z)) + Cytidine triphosphate + Hydrogen Ion => CDP-DG(15:0/15:1(9Z)) + Pyrophosphate; enzyme: Phosphatidate cytidylyltransferase (CDS1, TAM41); EC 2.7.7.41
7. CDP-DG(15:0/15:1(9Z)) + Glycerol 3-phosphate => PGP(15:0/15:1(9Z)) + Cytidine monophosphate + Hydrogen Ion; enzyme: CDP-diacylglycerol--glycerol-3-phosphate 3-phosphatidyltransferase (PGS1); EC 2.7.8.5
8. PGP(15:0/15:1(9Z)) + Water => PG(15:0/15:1(9Z)) + Phosphate; enzyme: Phosphatidylglycerophosphatase GEP4, mitochondrial (GEP4); EC 3.1.3.27
9. PG(15:0/15:1(9Z)) + CDP-DG(16:1(9Z)/26:0) => Cytidine monophosphate + CL(15:0/15:1(9Z)/16:1(9Z)/26:0) + Hydrogen Ion; enzyme: Cardiolipin synthase (CMP-forming) (CRD1); EC 2.7.8.41
10. CL(15:0/15:1(9Z)/16:1(9Z)/26:0) => CL(15:0/15:1(9Z)/16:1(9Z)/26:0) (the change is not specified)
11. CL(15:0/15:1(9Z)/16:1(9Z)/26:0) => 1-MLCL(0:0/15:0/15:1(9Z)/16:1(9Z)); enzyme: lipase Cldp1 (CENPK1137D_3078)
12. 1-MLCL(0:0/15:0/15:1(9Z)/16:1(9Z)) => 2-MLCL(15:0/15:1(9Z)/16:1(9Z)/0:0)
13. 2-MLCL(15:0/15:1(9Z)/16:1(9Z)/0:0) => 2-MLCL(15:0/15:1(9Z)/16:1(9Z)/0:0) (the change is not specified)
14. 2-MLCL(15:0/15:1(9Z)/16:1(9Z)/0:0) => CL(15:0/15:1(9Z)/16:1(9Z)/26:0); enzyme: transacylase Taz1p (CENPK1137D_1833)

Proteins
Glycerol-3-phosphate O-acyltransferase 2 (GPT2, P36148); Glycerol-3-phosphate O-acyltransferase 1 (SCT1, P32784); acyl-CoA:lyso-phospholipid acyltransferase (ALE1, Q08548); Probable 1-acyl-sn-glycerol-3-phosphate acyltransferase (SLC1, P33333); Lipase 4 (TGL4, P36165); Lysophosphatidic acid:oleoyl-CoA acyltransferase 1 (LOA1, Q06508); Lipase 5 (TGL5, Q12043); CDP-diacylglycerol--glycerol-3-phosphate 3-phosphatidyltransferase (PGS1, P25578); Phosphatidate cytidylyltransferase, mitochondrial (TAM41, P53230); Phosphatidylglycerophosphatase GEP4, mitochondrial (GEP4, P38812); Protein UPS1, mitochondrial (UPS1, Q05776); Mitochondrial distribution and morphology protein 34 (MDM34, P53083); Phosphatidate cytidylyltransferase (CDS1, P38221); Mitochondrial distribution and morphology protein 35 (MDM35, O60200); Maintenance of mitochondrial morphology protein 1 (MMM1, P41800); Mitochondrial distribution and morphology protein 10 (MDM10, P18409); Mitochondrial distribution and morphology protein 12 (MDM12, Q92328); Cardiolipin synthase (CMP-forming) (CRD1, Q07560); lipase Cldp1 (CENPK1137D_3078, N1P9W4); transacylase Taz1p (CENPK1137D_1833, N1NWI7)

Metabolites
(2E)-Hexadecenoyl-CoA; 1-MLCL(0:0/15:0/15:1(9Z)/16:1(9Z)); 1-palmitoylglycerol 3-phosphate; 2-MLCL(15:0/15:1(9Z)/16:1(9Z)/0:0); CDP-DG(15:0/15:1(9Z)); CDP-DG(16:1(9Z)/26:0); CL(15:0/15:1(9Z)/16:1(9Z)/26:0); Coenzyme A; Cytidine monophosphate; Cytidine triphosphate; Glycerol 3-phosphate; Glycerone phosphate; Hydrogen Ion; NADP; NADPH; PA(15:0/15:1(9Z)); PG(15:0/15:1(9Z)); PGP(15:0/15:1(9Z)); Palmityl-CoA; Phosphate; Pyrophosphate; Water

Summary
The biosynthesis of cardiolipin (CL) begins in the endoplasmic reticulum. Glycerone phosphate interacts with an NADPH resulting in the release of NADP and glycerol 3-phosphate. Glycerol 3-phosphate reacts with glycerol-3-phosphate O-acyltransferase resulting in the release of 1-acyl-sn-glycerol 3-phosphate (lysophosphatidic acid or LysoPA). The resulting compound reacts with an acyl-CoA via lysophosphatidate acyltransferase, resulting in the release of a phosphatidic acid (PA or 1,2-diacyl-sn-glycerol 3-phosphate). Phosphatidic acid is transported to the mitochondrial outer membrane. Once in, it gets transported into the mitochondrial inner membrane. The phosphatidic acid reacts with cytidine triphosphate through a phosphatidate cytidyltransferase resulting in the release of a CDP-diacylglycerol (CDP-DG). The resulting compound reacts with a glycerol 3-phosphate through a CDP-diacylglycerol-glycerol-3-phosphate 3-phosphatidyltransferase resulting in the release of cytidine monophosphate and phosphatidylglycerophosphate (PGP). PGP reacts with phosphatidylglycerophosphatase GEP4 resulting in the release of phosphatidylglycerol (PG). PG reacts with a CDP-DG through a cardiolipin synthase resulting in the release of CL and cytidine monophosphate. Cardiolipin remodelling begins with the removal of an acyl chain to form 1-monolysocardiolipin (1-MLCL) via the lipase Cld1p. This is followed by the enzyme Taz1p transferring an acyl chain from a phospholipid (e.g. phosphatidylcholine) to reform cardiolipin.

References
PMID 8196651, PMID 7961476, PMID 15210723, PMID 7476212, PMID 8789261, PMID 9169874, PMID 11544256, PMID 8196765, PMID 24374639, PMID 7608137, PMID 1332308, PMID 8972579, PMID 8203164